Unassigned in Enterobacter cancerogenus ATCC 35316
Subsystem of AGORA 1.03 Enterobacter cancerogenus ATCC 35316, a genome-scale metabolic model of Enterobacter cancerogenus ATCC 35316. It holds 5 reactions and 3 genes.

- ATP + H+ + propionate → Propinol adenylate + Diphosphate in the cytosol. Propanoate:CoA ligase (AMP-forming) irreversible, encoded by 500639.8.peg.2381.
- Propinol adenylate + CoA ⇌ AMP + H+ + Propanoyl-CoA in the cytosol. Propinol Adenylate:Coa Ligase (AMP-Forming) Ec:6.2.1.17 Ec:6.2.1.1, encoded by 500639.8.peg.2381.
- ATP + D-glycerate → 3-Phospho-D-glycerate + ADP + H+ in the cytosol. ATP:(R)-Glycerate 3-Phosphotransferase Ec:2.7.1.31, encoded by 500639.8.peg.3378.
- Isocitrate + NADP+ ⇌ oxalatosuccinate(3-) + H+ + NADPH in the cytosol. Isocitrate:NADP+ Oxidoreductase (Decarboxylating) Ec:1.1.1.42, encoded by 500639.8.peg.958.
- oxalatosuccinate(3-) + H+ → 2-Oxoglutarate + CO2 in the cytosol. Oxalosuccinate:NADP+ Oxidoreductase (Decarboxylating) Ec:1.1.1.42, encoded by 500639.8.peg.958.

Genes: 500639.8.peg.958, 500639.8.peg.2381, 500639.8.peg.3378